Pyruvate metabolism in Corynebacterium aurimucosum ATCC 700975
Subsystem of 548476.3 (emmamglass/ProbioticsAndWomensHealth), a genome-scale metabolic model of Corynebacterium aurimucosum ATCC 700975. It holds 13 reactions and 18 genes.
The model file names no subsystems; reactions are grouped by the subsystem or pathway that their identifiers have in BiGG, VMH, KEGG or MetaCyc, so a group may be only a fragment of its pathway.
The model names genes by KEGG entries, such as plm:Plim_1183. These are probably homologs, not this organism's own genes.

1. Glyoxalase Ii (rxn33079_c), EC 3.1.2.6
   (R)-S-Lactoylglutathione + H2O ⇌ GSH + D-Lactate + H+  (cytosol)
   Genes: plm:Plim_1183 or gpa:GPA_09210 or haxi:HAALTHF_35130n or capr:EQM14_09580 or car:cauri_1404

2. (R)-S-Lactoylglutathione methylglyoxal-lyase (isomerizing) (rxn38132_c), EC 4.4.1.5
   (R)-S-Lactoylglutathione ⇌ GSH + 2-Oxopropanal  (cytosol)
   Genes: fal:FRAAL4180

3. D-Lactaldehyde Dehydrogenase (rxn33207_c), EC 1.1.1.21, 1.1.1.78, 1.1.1.79
   D-Lactaldehyde + NAD ⇌ 2-Oxopropanal + NADH + H+  (cytosol)
   Genes: plap:EAO79_03370

4. L-Lactate Dehydrogenase (Ferricytochrome) (rxn35452_c), EC 1.1.2.3
   2 Cytochrome c3+ + L-Lactate ⇌ 2 Cytochrome c2+ + Pyruvate + 2 H+  (cytosol)
   Genes: car:cauri_0795

5. Pyruvate Formate Lyase (rxn34258_c), EC 2.3.1.54
   CoA + Pyruvate ⇌ Acetyl-CoA + Formate  (cytosol)
   Genes: car:cauri_2089 or car:cauri_2088

6. Acetyl-CoA hydrolase (rxn30335_c), EC 3.1.2.1
   H2O + Acetyl-CoA → CoA + Acetate + H+  (cytosol)
   Genes: dat:HRM2_15970

7. Pyruvate:Ubiquinone Oxidoreductase (rxn02253_c), EC 1.2.5.1
   Ferricytochrome b1 + H2O + Pyruvate ⇌ Ferrocytochrome b1 + CO2 + Acetate + 2 H+  (cytosol)
   Genes: car:cauri_2195

8. ATP:acetate adenylyltransferase (rxn32413_c), EC 6.2.1.1
   ATP + Acetate → Acetyl adenylate + PPi  (cytosol)
   Genes: car:cauri_0872

9. Acetyl Adenylate:Coa Acetyltransferase (rxn33484_c), EC 6.2.1.1
   CoA + Acetyl adenylate ⇌ AMP + Acetyl-CoA + H+  (cytosol)
   Genes: car:cauri_0872

10. NTP:pyruvate O2-phosphotransferase (rxn01667_c), EC 2.7.1.40
   NTP + Pyruvate ⇌ NDP + Phosphoenolpyruvate + H+  (cytosol)
   Genes: car:cauri_0508 or car:cauri_1612

11. Phosphoenolpyruvate Carboxylase (rxn32421_c), EC 4.1.1.31
   H2O + CO2 + Phosphoenolpyruvate ⇌ Phosphate + Oxaloacetate + H+  (cytosol)
   Genes: car:cauri_0522

12. (S)-Malate:(acceptor) oxidoreductase (rxn00935_c), EC 1.1.5.4
   L-Malate + FAD ⇌ Oxaloacetate + FADH2  (cytosol)
   Genes: car:cauri_1541

13. Acylphosphatase (rxn34196_c), EC 3.6.1.7
   H2O + Acetylphosphate → Phosphate + Acetate + H+  (cytosol)
   Genes: car:cauri_1600

Genes: plm:Plim_1183, gpa:GPA_09210, haxi:HAALTHF_35130n, capr:EQM14_09580, car:cauri_1404, car:cauri_0795, car:cauri_2089, car:cauri_2088, plap:EAO79_03370, car:cauri_0508, car:cauri_1612, car:cauri_1541, fal:FRAAL4180, car:cauri_2195, dat:HRM2_15970, car:cauri_0872, car:cauri_0522, car:cauri_1600